One subsystem of IAI1 (PaulineGHG/aucomana), a genome-scale metabolic model of an organism or community that the file does not name: 4 reactions and 4 genes.

1. bifunctional aconitate hydratase 2 and 2-methylisocitrate dehydratase
   (2R,3S)-2-methylisocitrate ⇌ cis-2-methylaconitate + H2O  (cytosol)
   Genes: ECIAI1_0116

2. 2-methylisocitrate lyase
   (2R,3S)-2-methylisocitrate ⇌ succinate + pyruvate  (cytosol)
   Genes: ECIAI1_0333

3. propionyl-CoA synthetase
   CoA + propanoate + ATP → propanoyl-CoA + diphosphate + AMP  (cytosol)
   Genes: ECIAI1_0336

4. 2-methylcitrate synthase
   propanoyl-CoA + H2O + oxaloacetate ⇌ (2S,3S)-2-methylcitrate + CoA + H+  (cytosol)
   Genes: ECIAI1_0334

Genes: ECIAI1_0334, ECIAI1_0116, ECIAI1_0333, ECIAI1_0336

Subsystem: 2-methylcitrate cycle II